Model Exported from COBRA Toolbox (emilpaulitz/PCM): MetaCyc:L-leucine biosynthesis
Organism: Arabidopsis thaliana
6 reactions and 6 genes.

- alpha-Ketoglutarate, 2-Oxoglutarate + L-Leucine <-> Glutamate + 4-Methyl-2-oxopentanoate in the chloroplast. L-Leucine:2-oxoglutarate aminotransferase (EC 2.6.1.42), encoded by KIW84_025056. Rhea 18321, 18322; KEGG R01090; MetaNetX MNXR192685.
- H2O, water + [FA0705] CoA 2:0 [Acetyl coenzyme A] + 3-Methyl-2-oxobutanoate -> CoA + H+, proton + alpha-Isopropylmalate in the chloroplast. acetyl-CoA:3-methyl-2-oxobutanoate C-acetyltransferase (thioester-hydrolysing, carboxymethyl-forming); (EC 2.3.3.13), encoded by KIW84_066511 or lcl_JAMSHJ010000006.1_prot_KAI5402066.1_9419. Rhea 21524, 21525; KEGG R01213; MetaNetX MNXR188277.
- 2 H+, proton + alpha-Isopropylmalate <-> H2O, water + 2-Isopropylmaleate in the chloroplast. 2-Isopropylmalate hydro-lyase (EC 4.2.1.33), encoded by lcl_JAMSHJ010000007.1_prot_KAI5392513.1_10109 and lcl_JAMSHJ010000006.1_prot_KAI5397649.1_5002. Rhea 16293, 16294; KEGG R03968; MetaNetX MNXR195472.
- 2 H+, proton + (2R,3S)-3-Isopropylmalate <-> H2O, water + 2-Isopropylmaleate in the chloroplast. 3-Isopropylmalate hydro-lyase (EC 4.2.1.33), encoded by lcl_JAMSHJ010000007.1_prot_KAI5392513.1_10109 and lcl_JAMSHJ010000006.1_prot_KAI5397649.1_5002. Rhea 10676, 10677; KEGG R04001; MetaNetX MNXR195474.
- NAD+ + H+, proton + (2R,3S)-3-Isopropylmalate -> NADH + (2S)-2-Isopropyl-3-oxosuccinate in the chloroplast. (2R,3S)-3-isopropylmalate:NAD+ oxidoreductase (EC 1.1.1.85), encoded by KIW84_058357. Rhea 10892, 10893; KEGG R04426; MetaNetX MNXR100878.
- (2S)-2-Isopropyl-3-oxosuccinate -> CO2, carbon dioxide + H+, proton + 4-Methyl-2-oxopentanoate in the chloroplast. 2-Oxo-4-methyl-3-carboxypentanoate decarboxylation (EC 1.1.1.85), encoded by KIW84_058357. Rhea 25078, 25079; KEGG R01652; MetaNetX MNXR102180.

Genes: KIW84_025056, KIW84_066511, lcl_JAMSHJ010000006.1_prot_KAI5402066.1_9419, KIW84_058357, lcl_JAMSHJ010000007.1_prot_KAI5392513.1_10109, lcl_JAMSHJ010000006.1_prot_KAI5397649.1_5002